Model Exported from COBRA Toolbox (hongzhonglu/yeast_GEM_multi_omics_analysis): Pyruvate metabolism
Organism: Saccharomyces cerevisiae S288C
11 reactions and 13 genes.

1. acetyl-CoA synthetase (r_0112)
   acetate + ATP + coenzyme A -> acetyl-CoA + AMP + diphosphate  (cytoplasm)
   Genes: ACS1 [YAL054C] or ACS2 [YLR153C]

2. acetyl-CoA synthetase nuclear (r_0114)
   acetate + ATP + coenzyme A -> acetyl-CoA + AMP + diphosphate  (cytoplasm)
   Genes: ACS2 [YLR153C]

3. homocitrate synthase (r_0543)
   2-oxoglutarate + acetyl-CoA + H2O -> coenzyme A + H+ + homocitrate  (cytoplasm)
   Genes: LYS21 [YDL131W] or LYS20 [YDL182W]
   Note: MetaNetX ID curated (PR #220)

4. aldehyde dehydrogenase (acetylaldehyde, NADP) (r_0175)
   acetaldehyde + H2O + NADP(+) -> acetate + 2 H+ + NADPH  (cytoplasm)
   Genes: ALD5 [YER073W] or ALD4 [YOR374W]

5. L-lactaldehyde:NADP+ 1-oxidoreductase (r_0688)
   H+ + methylglyoxal + NADPH -> (S)-lactaldehyde + NADP(+)  (cytoplasm)
   Genes: GRE3 [YHR104W] or GRE2 [YOL151W]

6. lactaldehyde dehydrogenase (r_0696)
   (S)-lactaldehyde + H2O + NAD -> (S)-lactate + 2 H+ + NADH  (cytoplasm)
   Genes: GRE2 [YOL151W]

7. malic enzyme (NADP) (r_0719)
   (S)-malate + NADP(+) -> carbon dioxide + NADPH + pyruvate  (cytoplasm)
   Genes: MAE1 [YKL029C]

8. pyruvate carboxylase (r_0958)
   ATP + bicarbonate + pyruvate -> ADP + H+ + oxaloacetate + phosphate  (cytoplasm)
   Genes: PYC2 [YBR218C] or PYC1 [YGL062W]

9. homocitrate synthase (r_1838)
   2-oxoglutarate + acetyl-CoA + H2O -> coenzyme A + H+ + homocitrate  (cytoplasm)
   Genes: LYS21 [YDL131W] or LYS20 [YDL182W]
   Note: MetaNetX ID curated (PR #220)

10. hydroxyacylglutathione hydrolase (r_0553)
   (R)-S-lactoylglutathione + H2O -> (R)-lactate + glutathione + H+  (cytoplasm)
   Genes: GLO2 [YDR272W]

11. lactoylglutathione lyase (r_0697)
   glutathione + methylglyoxal -> (R)-S-lactoylglutathione  (cytoplasm)
   Genes: GLO1 [YML004C]